KBase model GCF_000196735.1: Glycerophospholipid metabolism
Organism: Bacillus amyloliquefaciens DSM 7 = ATCC 23350
99 reactions and 15 genes.
The model file names no subsystems; reactions are grouped by the subsystem or pathway that their identifiers have in BiGG, VMH, KEGG or MetaCyc, so a group may be only a fragment of its pathway.

reaction | equation | compartment | EC | gene rule | PMID
rxn08807_c0: Lysophospholipase L1 (2-acylglycerophosphoethanolamine, n-C16:1) (periplasm) | H2O + 1-Acyl-sn-glycero-3-phosphoethanolamine hexadec-9-enoyl ⇌ H+ + Glycerophosphoethanolamine + hexadecenoate | cytosol | 3.1.1.5 | BAMF_RS34790 | -
rxn08838_c0: Lysophospholipase L2 (2-acylglycerophosphoethanolamine, n-C12:0) | H2O + 2-Acyl-sn-glycero-3-phosphoethanolamine dodecanoyl ⇌ H+ + Glycerophosphoethanolamine + ddca | cytosol | 3.1.1.5 | BAMF_RS34790 | -
rxn08809_c0: Lysophospholipase L1 (2-acylglycerophosphoethanolamine, n-C18:1) (periplasm) | H2O + L-2-Lysophosphatidylethanolamine ⇌ H+ + Glycerophosphoethanolamine + octadecenoate | cytosol | 3.1.1.5 | BAMF_RS34790 | -
rxn08841_c0: Lysophospholipase L2 (2-acylglycerophosphoethanolamine, n-C16:0) | H2O + 2-Acyl-sn-glycero-3-phosphoethanolamine (n-C16:0) ⇌ H+ + Palmitate + Glycerophosphoethanolamine | cytosol | 3.1.1.5 | BAMF_RS34790 | -
rxn08799_c0: Lysophospholipase L1 (2-acylglycerophosphotidate, n-C16:0) (periplasm) | H2O + 1-hexadecanoyl-sn-glycerol 3-phosphate ⇌ 2 H+ + Glycerol-3-phosphate + Palmitate | cytosol | 3.1.1.5 | BAMF_RS34790 | -
rxn08817_c0: Lysophospholipase L2 (2-acylglycerophosphotidate, n-C12:0) | H2O + 2-dodecanoyl-sn-glycerol 3-phosphate ⇌ 2 H+ + Glycerol-3-phosphate + ddca | cytosol | 3.1.1.5 | BAMF_RS34790 | -
rxn08796_c0: Lysophospholipase L1 (2-acylglycerophosphotidate, n-C12:0) (periplasm) | H2O + 1-dodecanoyl-sn-glycerol 3-phosphate ⇌ H+ + Glycerol-3-phosphate + ddca | cytosol | 3.1.1.5 | BAMF_RS34790 | -
rxn08823_c0: Lysophospholipase L2 (2-acylglycerophosphotidate, n-C18:1) | H2O + 2-octadec-11-enoyl-sn-glycerol 3-phosphate ⇌ 2 H+ + Glycerol-3-phosphate + octadecenoate | cytosol | 3.1.1.5 | BAMF_RS34790 | -
rxn08802_c0: Lysophospholipase L1 (2-acylglycerophosphotidate, n-C18:1) (periplasm) | H2O + 1-octadec-11-enoyl-sn-glycerol 3-phosphate ⇌ 2 H+ + Glycerol-3-phosphate + octadecenoate | cytosol | 3.1.1.5 | BAMF_RS34790 | -
rxn00612_c0: sn-Glycerol-3-phosphate:NADP+ 2-oxidoreductase | NADP + Glycerol-3-phosphate ⇌ NADPH + H+ + Glycerone-phosphate | cytosol | 1.1.1.94 | BAMF_RS31570 | -
rxn00611_c0: sn-Glycerol-3-phosphate:NAD+ 2-oxidoreductase | NAD + Glycerol-3-phosphate ⇌ NADH + H+ + Glycerone-phosphate | cytosol | 1.1.1.8, 1.1.1.94 | BAMF_RS31570 | -
rxn00616_c0: sn-Glycerol-3-phosphate:(acceptor) 2-oxidoreductase | FAD + H+ + Glycerol-3-phosphate ⇌ Glycerone-phosphate + FADH2 | cytosol | 1.1.5.3, 1.1.99.5 | BAMF_RS25770 | -
rxn08551_c0: glycerol-3-phosphate acyltransferase (C18:0) | H+ + Glycerol-3-phosphate + Octadecanoyl-ACP → ACP + 1-octadecanoyl-sn-glycerol 3-phosphate | cytosol | 2.3.1.15 | BAMF_RS30140 and BAMF_RS28945 | -
rxn08801_c0: Lysophospholipase L1 (2-acylglycerophosphotidate, n-C18:0) (periplasm) | H2O + 1-octadecanoyl-sn-glycerol 3-phosphate ⇌ H+ + Glycerol-3-phosphate + ocdca | cytosol | 3.1.1.5 | BAMF_RS34790 | -
rxn09111_c0: Phosphatidylglycerol synthase (n-C16:0) | Glycerol-3-phosphate + CDP-1,2-dihexadecanoylglycerol ⇌ CMP + Phosphatidylglycerophosphate dihexadecanoyl | cytosol | 2.7.8.5 | BAMF_RS29460 | -
rxn09114_c0: Phosphatidylglycerol synthase (n-C18:1) | Glycerol-3-phosphate + CDP-1,2-dioctadec-11-enoylglycerol ⇌ CMP + Phosphatidylglycerophosphate dioctadec-11-enoyl | cytosol | 2.7.8.5 | BAMF_RS29460 | -
rxn08822_c0: Lysophospholipase L2 (2-acylglycerophosphotidate, n-C18:0) | H2O + 2-octadecanoyl-sn-glycerol 3-phosphate ⇌ 2 H+ + Glycerol-3-phosphate + ocdca | cytosol | 3.1.1.5 | BAMF_RS34790 | -
rxn08821_c0: Lysophospholipase L2 (2-acylglycerophosphotidate, n-C16:1) | H2O + 2-hexadec-9-enoyl-sn-glycerol 3-phosphate ⇌ 2 H+ + Glycerol-3-phosphate + hexadecenoate | cytosol | 3.1.1.5 | BAMF_RS34790 | -
rxn08546_c0: glycerol-3-phosphate acyltransferase (C12:0) | Glycerol-3-phosphate + Dodecanoyl-ACP → ACP + 1-dodecanoyl-sn-glycerol 3-phosphate | cytosol | 2.3.1.15 | BAMF_RS30140 and BAMF_RS28945 | -
rxn08083_c0: 1-tetradecanoyl-sn-glycerol 3-phosphate O-acyltransferase (n-C12:0) | H+ + Dodecanoyl-ACP + 1-dodecanoyl-sn-glycerol 3-phosphate → ACP + 1,2-didodecanoyl-sn-glycerol 3-phosphate | cytosol | 2.3.1.51 | BAMF_RS25875 | -
rxn08306_c0: CDP-diacylglycerol synthetase (n-C12:0) | CTP + 1,2-didodecanoyl-sn-glycerol 3-phosphate ⇌ PPi + H+ + CDP-1,2-didodecanoylglycerol | cytosol | 2.7.7.41 | BAMF_RS29270 | -
rxn09205_c0: Phosphatidylserine syntase (n-C12:0) | L-Serine + CDP-1,2-didodecanoylglycerol → CMP + 2 H+ + phosphatidylserine didodecanoyl | cytosol | 2.7.8.8 | BAMF_RS21530 | -
rxn09197_c0: Phosphatidylserine decarboxylase (n-C12:0) | 2 H+ + phosphatidylserine didodecanoyl ⇌ CO2 + phosphatidylethanolamine didodecanoyl | cytosol | 4.1.1.65 | BAMF_RS21540 | -
rxn09108_c0: Phosphatidylglycerol synthase (n-C12:0) | Glycerol-3-phosphate + CDP-1,2-didodecanoylglycerol ⇌ CMP + Phosphatidylglycerophosphate didodecanoyl | cytosol | 2.7.8.5 | BAMF_RS29460 | -
rxn08294_c0: diacylglycerol kinase (n-C12:0) | ATP + 1,2-Diacyl-sn-glycerol didodecanoyl ⇌ ADP + 1,2-didodecanoyl-sn-glycerol 3-phosphate | cytosol | 2.7.1.107 | BAMF_RS32760 | -
rxn09113_c0: Phosphatidylglycerol synthase (n-C18:0) | Glycerol-3-phosphate + CDP-1,2-dioctadecanoylglycerol ⇌ CMP + Phosphatidylglycerophosphate dioctadecanoyl | cytosol | 2.7.8.5 | BAMF_RS29460 | -
rxn09106_c0: phosphatidylglycerol phosphate phosphatase (n-C18:0) | H2O + Phosphatidylglycerophosphate dioctadecanoyl → Phosphate + H+ + Phosphatidylglycerol dioctadecanoyl | cytosol | 3.1.3.27 | - | -
rxn08820_c0: Lysophospholipase L2 (2-acylglycerophosphotidate, n-C16:0) | H2O + 2-hexadecanoyl-sn-glycerol 3-phosphate ⇌ 2 H+ + Glycerol-3-phosphate + Palmitate | cytosol | 3.1.1.5 | BAMF_RS34790 | -
rxn08547_c0: glycerol-3-phosphate acyltransferase (C14:0) | Glycerol-3-phosphate + Myristoyl-ACP → ACP + 1-tetradecanoyl-sn-glycerol 3-phosphate | cytosol | 2.3.1.15 | BAMF_RS30140 and BAMF_RS28945 | -
rxn08084_c0: 1-tetradecanoyl-sn-glycerol 3-phosphate O-acyltransferase (n-C14:0) | H+ + Myristoyl-ACP + 1-tetradecanoyl-sn-glycerol 3-phosphate → ACP + 1,2-ditetradecanoyl-sn-glycerol 3-phosphate | cytosol | 2.3.1.51 | BAMF_RS25875 | -
rxn08307_c0: CDP-diacylglycerol synthetase (n-C14:0) | CTP + 1,2-ditetradecanoyl-sn-glycerol 3-phosphate ⇌ PPi + H+ + CDP-1,2-ditetradecanoylglycerol | cytosol | 2.7.7.41 | BAMF_RS29270 | -
rxn09206_c0: Phosphatidylserine syntase (n-C14:0) | L-Serine + CDP-1,2-ditetradecanoylglycerol → CMP + 2 H+ + phosphatidylserine ditetradecanoyl | cytosol | 2.7.8.8 | BAMF_RS21530 | -
rxn09198_c0: Phosphatidylserine decarboxylase (n-C14:0) | 2 H+ + phosphatidylserine ditetradecanoyl ⇌ CO2 + phosphatidylethanolamine ditetradecanoyl | cytosol | 4.1.1.65 | BAMF_RS21540 | -
rxn09109_c0: Phosphatidylglycerol synthase (n-C14:0) | Glycerol-3-phosphate + CDP-1,2-ditetradecanoylglycerol ⇌ CMP + Phosphatidylglycerophosphate ditetradecanoyl | cytosol | 2.7.8.5 | BAMF_RS29460 | -
rxn08295_c0: diacylglycerol kinase (n-C14:0) | ATP + 1,2-Diacyl-sn-glycerol ditetradecanoyl ⇌ ADP + 1,2-ditetradecanoyl-sn-glycerol 3-phosphate | cytosol | 2.7.1.107 | BAMF_RS32760 | -
rxn08797_c0: Lysophospholipase L1 (2-acylglycerophosphotidate, n-C14:0) (periplasm) | H2O + 1-tetradecanoyl-sn-glycerol 3-phosphate ⇌ H+ + Glycerol-3-phosphate + Myristic acid | cytosol | 3.1.1.5 | BAMF_RS34790 | -
rxn08552_c0: glycerol-3-phosphate acyltransferase (C18:1) | 2 H+ + Glycerol-3-phosphate + Octadecenoyl-ACP → ACP + 1-octadec-11-enoyl-sn-glycerol 3-phosphate | cytosol | 2.3.1.15 | BAMF_RS30140 and BAMF_RS28945 | -
rxn08089_c0: 1-octadec-7-enoyl-sn-glycerol 3-phosphate O-acyltransferase (n-C18:1) | H+ + Octadecenoyl-ACP + 1-octadec-11-enoyl-sn-glycerol 3-phosphate → ACP + 1,2-dioctadec-11-enoyl-sn-glycerol 3-phosphate | cytosol | 2.3.1.51 | BAMF_RS25875 | -
rxn08300_c0: diacylglycerol kinase (n-C18:1) | ATP + 1,2-Diacyl-sn-glycerol dioctadec-11-enoyl ⇌ ADP + 1,2-dioctadec-11-enoyl-sn-glycerol 3-phosphate | cytosol | 2.7.1.107 | BAMF_RS32760 | -
rxn08312_c0: CDP-diacylglycerol synthetase (n-C18:1) | CTP + 1,2-dioctadec-11-enoyl-sn-glycerol 3-phosphate ⇌ PPi + H+ + CDP-1,2-dioctadec-11-enoylglycerol | cytosol | 2.7.7.41 | BAMF_RS29270 | -
rxn09211_c0: Phosphatidylserine syntase (n-C18:1) | L-Serine + CDP-1,2-dioctadec-11-enoylglycerol → CMP + 2 H+ + phosphatidylserine dioctadec-11-enoyl | cytosol | 2.7.8.8 | BAMF_RS21530 | -
rxn09203_c0: Phosphatidylserine decarboxylase (n-C18:1) | 2 H+ + phosphatidylserine dioctadec-11-enoyl ⇌ CO2 + phosphatidylethanolamine dioctadec-11-enoyl | cytosol | 4.1.1.65 | BAMF_RS21540 | -
rxn09110_c0: Phosphatidylglycerol synthase (n-C14:1) | Glycerol-3-phosphate + CDP-1,2-ditetradec-7-enoylglycerol ⇌ CMP + Phosphatidylglycerophosphate ditetradec-7-enoyl | cytosol | 2.7.8.5 | BAMF_RS29460 | -
rxn00621_c0: CTP:sn-glycerol-3-phosphate cytidylyltransferase | CTP + Glycerol-3-phosphate ⇌ PPi + CDPglycerol | cytosol | 2.7.7.39 | BAMF_RS37895 | -
rxn08818_c0: Lysophospholipase L2 (2-acylglycerophosphotidate, n-C14:0) | H2O + 2-tetradecanoyl-sn-glycerol 3-phosphate ⇌ 2 H+ + Glycerol-3-phosphate + Myristic acid | cytosol | 3.1.1.5 | BAMF_RS34790 | -
rxn08548_c0: glycerol-3-phosphate acyltransferase (C14:1) | 2 H+ + Glycerol-3-phosphate + Tetradecenoyl-ACP → ACP + 1-tetradec-7-enoyl-sn-glycerol 3-phosphate | cytosol | 2.3.1.15 | BAMF_RS30140 and BAMF_RS28945 | -
rxn08798_c0: Lysophospholipase L1 (2-acylglycerophosphotidate, n-C14:1) (periplasm) | H2O + 1-tetradec-7-enoyl-sn-glycerol 3-phosphate → 2 H+ + Glycerol-3-phosphate + tetradecenoate | cytosol | 3.1.1.5 | BAMF_RS34790 | -
rxn08550_c0: glycerol-3-phosphate acyltransferase (C16:1) | 2 H+ + Glycerol-3-phosphate + Hexadecenoyl-ACP → ACP + 1-hexadec-9-enoyl-sn-glycerol 3-phosphate | cytosol | 2.3.1.15 | BAMF_RS30140 and BAMF_RS28945 | -
rxn08087_c0: 1-hexadec-7-enoyl-sn-glycerol 3-phosphate O-acyltransferase (n-C16:1) | H+ + Hexadecenoyl-ACP + 1-hexadec-9-enoyl-sn-glycerol 3-phosphate → ACP + 1,2-dihexadec-9-enoyl-sn-glycerol 3-phosphate | cytosol | 2.3.1.51 | BAMF_RS25875 | -
rxn08310_c0: CDP-diacylglycerol synthetase (n-C16:1) | CTP + 1,2-dihexadec-9-enoyl-sn-glycerol 3-phosphate ⇌ PPi + H+ + CDP-1,2-dihexadec-9-enoylglycerol | cytosol | 2.7.7.41 | BAMF_RS29270 | -
rxn09209_c0: Phosphatidylserine syntase (n-C16:1) | L-Serine + CDP-1,2-dihexadec-9-enoylglycerol → CMP + 2 H+ + phosphatidylserine dihexadec-9-enoyl | cytosol | 2.7.8.8 | BAMF_RS21530 | -
rxn09201_c0: Phosphatidylserine decarboxylase (n-C16:1) | 2 H+ + phosphatidylserine dihexadec-9-enoyl ⇌ CO2 + phosphatidylethanolamine dihexadec-9enoyl | cytosol | 4.1.1.65 | BAMF_RS21540 | -
rxn09112_c0: Phosphatidylglycerol synthase (n-C16:1) | Glycerol-3-phosphate + CDP-1,2-dihexadec-9-enoylglycerol ⇌ CMP + Phosphatidylglycerophosphate dihexadec-9-enoyl | cytosol | 2.7.8.5 | BAMF_RS29460 | -
rxn08298_c0: diacylglycerol kinase (n-C16:1) | ATP + 1,2-Diacyl-sn-glycerol dihexadec-9-enoyl ⇌ ADP + 1,2-dihexadec-9-enoyl-sn-glycerol 3-phosphate | cytosol | 2.7.1.107 | BAMF_RS32760 | -
rxn08800_c0: Lysophospholipase L1 (2-acylglycerophosphotidate, n-C16:1) (periplasm) | H2O + 1-hexadec-9-enoyl-sn-glycerol 3-phosphate ⇌ 2 H+ + Glycerol-3-phosphate + hexadecenoate | cytosol | 3.1.1.5 | BAMF_RS34790 | -
rxn08549_c0: glycerol-3-phosphate acyltransferase (C16:0) | 2 H+ + Glycerol-3-phosphate + Palmitoyl-ACP → ACP + 1-hexadecanoyl-sn-glycerol 3-phosphate | cytosol | 2.3.1.15 | BAMF_RS30140 and BAMF_RS28945 | -
rxn08086_c0: 1-hexadecanoyl-sn-glycerol 3-phosphate O-acyltransferase (n-C16:0) | H+ + Palmitoyl-ACP + 1-hexadecanoyl-sn-glycerol 3-phosphate → ACP + 1,2-dihexadecanoyl-sn-glycerol 3-phosphate | cytosol | 2.3.1.51 | BAMF_RS25875 | -
rxn08297_c0: diacylglycerol kinase (n-C16:0) | ATP + 1,2-Diacyl-sn-glycerol dihexadecanoyl ⇌ ADP + 1,2-dihexadecanoyl-sn-glycerol 3-phosphate | cytosol | 2.7.1.107 | BAMF_RS32760 | -
rxn08309_c0: CDP-diacylglycerol synthetase (n-C16:0) | CTP + 1,2-dihexadecanoyl-sn-glycerol 3-phosphate ⇌ PPi + H+ + CDP-1,2-dihexadecanoylglycerol | cytosol | 2.7.7.41 | BAMF_RS29270 | -
rxn09208_c0: Phosphatidylserine syntase (n-C16:0) | L-Serine + CDP-1,2-dihexadecanoylglycerol → CMP + 2 H+ + phosphatidylserine dihexadecanoyl | cytosol | 2.7.8.8 | BAMF_RS21530 | -
rxn09200_c0: Phosphatidylserine decarboxylase (n-C16:0) | 2 H+ + phosphatidylserine dihexadecanoyl ⇌ CO2 + phosphatidylethanolamine dihexadecanoyl | cytosol | 4.1.1.65 | BAMF_RS21540 | -
rxn08814_c0: Lysophospholipase L1 (2-acylglycerophosphoglycerol, n-C16:1) (periplasm) | H2O + 1-Acyl-sn-glycero-3-phosphoglycerol hexadec-9-enoyl ⇌ H+ + Glycerophosphoglycerol + hexadecenoate | cytosol | 3.1.1.5 | BAMF_RS34790 | -
rxn08669_c0: Glycerophosphodiester phosphodiesterase (Glycerophosphoglycerol) | H2O + Glycerophosphoglycerol → H+ + Glycerol-3-phosphate + Glycerol | cytosol | 3.1.4.46 | (BAMF_RS32205 and BAMF_RS25915) or BAMF_RS21490 | -
rxn08845_c0: Lysophospholipase L2 (2-acylglycerophosphoglycerol, n-C12:0) | H2O + 2-Acyl-sn-glycero-3-phosphoglycerol dodecanoyl ⇌ H+ + ddca + Glycerophosphoglycerol | cytosol | 3.1.1.5 | BAMF_RS34790 | -
rxn08803_c0: Lysophospholipase L1 (2-acylglycerophosphoethanolamine, n-C12:0) (periplasm) | H2O + 1-Acyl-sn-glycero-3-phosphoethanolamine dodecanoyl ⇌ H+ + Glycerophosphoethanolamine + ddca | cytosol | 3.1.1.5 | BAMF_RS34790 | -
rxn08844_c0: Lysophospholipase L2 (2-acylglycerophosphoethanolamine, n-C18:1) | H2O + 2-Acyl-sn-glycero-3-phosphoethanolamine octadec-11-enoyl ⇌ H+ + Glycerophosphoethanolamine + octadecenoate | cytosol | 3.1.1.5 | BAMF_RS34790 | -
rxn08839_c0: Lysophospholipase L2 (2-acylglycerophosphoethanolamine, n-C14:0) | H2O + 2-Acyl-sn-glycero-3-phosphoethanolamine tetradecanoyl ⇌ H+ + Glycerophosphoethanolamine + Myristic acid | cytosol | 3.1.1.5 | BAMF_RS34790 | -
rxn08843_c0: Lysophospholipase L2 (2-acylglycerophosphoethanolamine, n-C18:0) | H2O + 2-Acyl-sn-glycero-3-phosphoethanolamine (n-C18:0) ⇌ H+ + Glycerophosphoethanolamine + ocdca | cytosol | 3.1.1.5 | BAMF_RS34790 | -
rxn08804_c0: Lysophospholipase L1 (2-acylglycerophosphoethanolamine, n-C14:0) (periplasm) | H2O + 1-Acyl-sn-glycero-3-phosphoethanolamine tetradecanoyl ⇌ H+ + Glycerophosphoethanolamine + Myristic acid | cytosol | 3.1.1.5 | BAMF_RS34790 | -
rxn01073_c0: sn-Glycero-3-phosphoethanolamine glycerophosphohydrolase | H2O + Glycerophosphoethanolamine → H+ + Glycerol-3-phosphate + Aminoethanol | cytosol | 3.1.4.2, 3.1.4.46 | (BAMF_RS32205 and BAMF_RS25915) or BAMF_RS21490 | -
rxn08806_c0: Lysophospholipase L1 (2-acylglycerophosphoethanolamine, n-C16:0) (periplasm) | H2O + 1-Acyl-sn-glycero-3-phosphoethanolamine hexadecanoyl ⇌ H+ + Palmitate + Glycerophosphoethanolamine | cytosol | 3.1.1.5 | BAMF_RS34790 | -
rxn08813_c0: Lysophospholipase L1 (2-acylglycerophosphoglycerol, n-C16:0) (periplasm) | H2O + 1-Acyl-sn-glycero-3-phosphoglycerol hexadecanoyl ⇌ H+ + Palmitate + Glycerophosphoglycerol | cytosol | 3.1.1.5 | BAMF_RS34790 | -
rxn08848_c0: Lysophospholipase L2 (2-acylglycerophosphoglycerol, n-C16:0) | H2O + 2-Acyl-sn-glycero-3-phosphoglycerol hexadecanoyl ⇌ H+ + Palmitate + Glycerophosphoglycerol | cytosol | 3.1.1.5 | BAMF_RS34790 | -
rxn08815_c0: Lysophospholipase L1 (2-acylglycerophosphoglycerol, n-C18:0) (periplasm) | H2O + 1-Acyl-sn-glycero-3-phosphoglycerol octadecanoyl ⇌ H+ + ocdca + Glycerophosphoglycerol | cytosol | 3.1.1.5 | BAMF_RS34790 | -
rxn08850_c0: Lysophospholipase L2 (2-acylglycerophosphoglycerol, n-C18:0) | H2O + 2-Acyl-sn-glycero-3-phosphoglycerol octadecanoyl ⇌ H+ + ocdca + Glycerophosphoglycerol | cytosol | 3.1.1.5 | BAMF_RS34790 | -
rxn08812_c0: Lysophospholipase L1 (2-acylglycerophosphoglycerol, n-C14:1) (periplasm) | H2O + 1-Acyl-sn-glycero-3-phosphoglycerol tetradec-7-enoyl ⇌ H+ + Glycerophosphoglycerol + tetradecenoate | cytosol | 3.1.1.5 | BAMF_RS34790 | -
rxn08846_c0: Lysophospholipase L2 (2-acylglycerophosphoglycerol, n-C14:0) | H2O + 2-Acyl-sn-glycero-3-phosphoglycerol tetradecanoyl ⇌ H+ + Glycerophosphoglycerol + Myristic acid | cytosol | 3.1.1.5 | BAMF_RS34790 | -
rxn08851_c0: Lysophospholipase L2 (2-acylglycerophosphoglycerol, n-C18:1) | H2O + 2-Acyl-sn-glycero-3-phosphoglycerol octadec-11-enoyl ⇌ H+ + Glycerophosphoglycerol + octadecenoate | cytosol | 3.1.1.5 | BAMF_RS34790 | -
rxn08810_c0: Lysophospholipase L1 (2-acylglycerophosphoglycerol, n-C12:0) (periplasm) | H2O + 1-Acyl-sn-glycero-3-phosphoglycerol dodecanoyl ⇌ H+ + ddca + Glycerophosphoglycerol | cytosol | 3.1.1.5 | BAMF_RS34790 | -
rxn08811_c0: Lysophospholipase L1 (2-acylglycerophosphoglycerol, n-C14:0) (periplasm) | H2O + 1-Acyl-sn-glycero-3-phosphoglycerol tetradecanoyl ⇌ H+ + Glycerophosphoglycerol + Myristic acid | cytosol | 3.1.1.5 | BAMF_RS34790 | -
rxn08816_c0: Lysophospholipase L1 (2-acylglycerophosphoglycerol, n-C18:1) (periplasm) | H2O + 1-Acyl-sn-glycero-3-phosphoglycerol octadec-11-enoyl ⇌ H+ + Glycerophosphoglycerol + octadecenoate | cytosol | 3.1.1.5 | BAMF_RS34790 | -
rxn08849_c0: Lysophospholipase L2 (2-acylglycerophosphoglycerol, n-C16:1) | H2O + 2-Acyl-sn-glycero-3-phosphoglycerol hexadec-9-enoyl ⇌ H+ + Glycerophosphoglycerol + hexadecenoate | cytosol | 3.1.1.5 | BAMF_RS34790 | -
rxn08842_c0: Lysophospholipase L2 (2-acylglycerophosphoethanolamine, n-C16:1) | H2O + 2-Acyl-sn-glycero-3-phosphoethanolamine hexadec-9-enoyl ⇌ H+ + Glycerophosphoethanolamine + hexadecenoate | cytosol | 3.1.1.5 | BAMF_RS34790 | -
rxn08805_c0: Lysophospholipase L1 (2-acylglycerophosphoethanolamine, n-C14:1) (periplasm) | H2O + 1-Acyl-sn-glycero-3-phosphoethanolamine tetradec-7-enoyl ⇌ H+ + Glycerophosphoethanolamine + tetradecenoate | cytosol | 3.1.1.5 | BAMF_RS34790 | -
rxn08085_c0: 1-tetradec-7-enoyl-sn-glycerol 3-phosphate O-acyltransferase (n-C14:1) | H+ + Tetradecenoyl-ACP + 1-tetradec-7-enoyl-sn-glycerol 3-phosphate → ACP + 1,2-ditetradec-7-enoyl-sn-glycerol 3-phosphate | cytosol | 2.3.1.51 | BAMF_RS25875 | -
rxn08296_c0: diacylglycerol kinase (n-C14:1) | ATP + 1,2-Diacyl-sn-glycerol ditetradec-7-enoyl ⇌ ADP + 1,2-ditetradec-7-enoyl-sn-glycerol 3-phosphate | cytosol | 2.7.1.107 | BAMF_RS32760 | -
rxn08308_c0: CDP-diacylglycerol synthetase (n-C14:1) | CTP + 1,2-ditetradec-7-enoyl-sn-glycerol 3-phosphate ⇌ PPi + H+ + CDP-1,2-ditetradec-7-enoylglycerol | cytosol | 2.7.7.41 | BAMF_RS29270 | -
rxn09207_c0: Phosphatidylserine syntase (n-C14:1) | L-Serine + CDP-1,2-ditetradec-7-enoylglycerol → CMP + 2 H+ + phosphatidylserine ditetradec-7-enoyl | cytosol | 2.7.8.8 | BAMF_RS21530 | -
rxn09199_c0: Phosphatidylserine decarboxylase (n-C14:1) | 2 H+ + phosphatidylserine ditetradec-7-enoyl ⇌ CO2 + phosphatidylethanolamine ditetradec-7-enoyl | cytosol | 4.1.1.65 | BAMF_RS21540 | -
rxn08088_c0: 1-octadecanoyl-sn-glycerol 3-phosphate O-acyltransferase (n-C18:0) | 2 H+ + Octadecanoyl-ACP + 1-octadecanoyl-sn-glycerol 3-phosphate → ACP + 1,2-dioctadecanoyl-sn-glycerol 3-phosphate | cytosol | 2.3.1.51 | BAMF_RS25875 | -
rxn08311_c0: CDP-diacylglycerol synthetase (n-C18:0) | CTP + 1,2-dioctadecanoyl-sn-glycerol 3-phosphate ⇌ PPi + H+ + CDP-1,2-dioctadecanoylglycerol | cytosol | 2.7.7.41 | BAMF_RS29270 | -
rxn09210_c0: Phosphatidylserine syntase (n-C18:0) | L-Serine + CDP-1,2-dioctadecanoylglycerol → CMP + 2 H+ + phosphatidylserine dioctadecanoyl | cytosol | 2.7.8.8 | BAMF_RS21530 | -
rxn09202_c0: Phosphatidylserine decarboxylase (n-C18:0) | 2 H+ + phosphatidylserine dioctadecanoyl ⇌ CO2 + phosphatidylethanolamine dioctadecanoyl | cytosol | 4.1.1.65 | BAMF_RS21540 | -
rxn08299_c0: diacylglycerol kinase (n-C18:0) | ATP + 1,2-Diacyl-sn-glycerol dioctadecanoyl ⇌ ADP + 1,2-dioctadecanoyl-sn-glycerol 3-phosphate | cytosol | 2.7.1.107 | BAMF_RS32760 | -
rxn00758_c0: sn-Glycero-3-phosphocholine glycerophosphohydrolase | H2O + Glycerophosphocholine → H+ + Glycerol-3-phosphate + Choline | cytosol | 3.1.4.2, 3.1.4.46 | (BAMF_RS32205 and BAMF_RS25915) or BAMF_RS21490 | -
rxn08847_c0: Lysophospholipase L2 (2-acylglycerophosphoglycerol, n-C14:1) | H2O + 2-Acyl-sn-glycero-3-phosphoglycerol tetradec-7-enoyl → H+ + Glycerophosphoglycerol + tetradecenoate | cytosol | 3.1.1.5 | BAMF_RS34790 | -
rxn08840_c0: Lysophospholipase L2 (2-acylglycerophosphoethanolamine, n-C14:1) | H2O + 2-Acyl-sn-glycero-3-phosphoethanolamine tetradec-7-enoyl → H+ + Glycerophosphoethanolamine + tetradecenoate | cytosol | 3.1.1.5 | BAMF_RS34790 | -
rxn08808_c0: Lysophospholipase L1 (2-acylglycerophosphoethanolamine, n-C18:0) (periplasm) | H2O + H+ + L-2-Lysophosphatidylethanolamine → Glycerophosphoethanolamine + ocdca | cytosol | 3.1.1.5 | BAMF_RS34790 | -
rxn08819_c0: Lysophospholipase L2 (2-acylglycerophosphotidate, n-C14:1) | H2O + 2-tetradec-7-enoyl-sn-glycerol 3-phosphate → 2 H+ + Glycerol-3-phosphate + tetradecenoate | cytosol | 3.1.1.5 | BAMF_RS34790 | -